CLIB215 (cdanielmachado/yeast_36_strains): Transport, extracellular
Organism: Saccharomyces cerevisiae S288C
129 reactions and 92 genes.
The model file names no subsystems; reactions are grouped by the subsystem or pathway that their identifiers have in BiGG, VMH, KEGG or MetaCyc, so a group may be only a fragment of its pathway.

- 2 Hydroxybutyrate [extracellular space] + H+ [extracellular space] <-> 2 Hydroxybutyrate [cytosol] + H+ [cytosol]. 2 hydroxybutyrate cotransport with proton, no gene assigned.
- 2 methylbutyl acetate [cytosol] -> 2 methylbutyl acetate [extracellular space]. 2 methylbutyl transport  extracellular, no gene assigned.
- 2 methylbutyraldehyde [cytosol] <-> 2 methylbutyraldehyde [extracellular space]. 2 Methylbutanal transport  extracellular, no gene assigned.
- 2 methyl 1 butanol [cytosol] <-> 2 methyl 1 butanol [extracellular space]. 2 methyl 1 butanol transport  extracellular, no gene assigned.
- 2 methylpropanal [cytosol] <-> 2 methylpropanal [extracellular space]. 2 methylpropanal transport  extracellular, no gene assigned.
- 2 phenylethanol [extracellular space] <-> 2 phenylethanol [cytosol]. 2 phenylethanol reversible transport, no gene assigned.
- 3-Carboxy-3-hydroxy-4-methylpentanoate [cytosol] <-> 3-Carboxy-3-hydroxy-4-methylpentanoate [extracellular space]. 2 Isopropylmalate transport  diffusion, no gene assigned.
- 3 Methylbutanal [cytosol] <-> 3 Methylbutanal [extracellular space]. 3 methylbutanal transport  extracellular, no gene assigned.
- (S)-3-Methyl-2-oxopentanoate [extracellular space] <-> (S)-3-Methyl-2-oxopentanoate [cytosol]. 3mop reversible trasport, no gene assigned.
- 5-Amino-4-oxopentanoate [extracellular space] + H+ [extracellular space] -> 5-Amino-4-oxopentanoate [cytosol] + H+ [cytosol]. 5 Aminolevulinate transport in via proton symport, encoded by UGA4 [YDL210W].
- 8-Amino-7-oxononanoate [extracellular space] + H+ [extracellular space] <-> 8-Amino-7-oxononanoate [cytosol] + H+ [cytosol]. 8 Amino 7 oxononanoate reversible transport via proton symport, encoded by BIO5 [YNR056C].
- L Arabinitol [extracellular space] <-> L Arabinitol [cytosol]. L arabinitol transport via passive diffusion, no gene assigned.
- 4-Aminobutanoate [extracellular space] + H+ [extracellular space] <-> 4-Aminobutanoate [cytosol] + H+ [cytosol]. 4 aminobutyrate reversible transport in via proton symport, encoded by PUT4 [YOR348C] or UGA4 [YDL210W].
- Acetaldehyde [extracellular space] <-> Acetaldehyde [cytosol]. Acetaldehyde reversible transport, no gene assigned.
- Acetic ester [cytosol] -> Acetic ester [extracellular space]. Acetic ester transport  extracellular, no gene assigned.
- Acetate [extracellular space] + H+ [extracellular space] <-> Acetate [cytosol] + H+ [cytosol]. Acetate reversible transport via proton symport, encoded by BPH1 [YCR032W].
- Acetate [extracellular space] <-> Acetate [cytosol]. Acetate transporter, encoded by ADY2 [YCR010C].
- Adenine [extracellular space] + H+ [extracellular space] -> Adenine [cytosol] + H+ [cytosol]. Adenine transport in via proton symport, encoded by FCY22 [YER060W_A] or FCY2 [YER056C] or FCY21 [YER060W] or TPN1 [YGL186C].
- L-Alanine [extracellular space] + H+ [extracellular space] <-> L-Alanine [cytosol] + H+ [cytosol]. L alanine reversible transport via proton symport, encoded by TAT2 [YOL020W] or DIP5 [YPL265W] or GAP1 [YKR039W] or AGP1 [YCL025C] or PUT4 [YOR348C].
- Allantoin [extracellular space] -> Allantoin [cytosol]. Allantoin irreversible uniport, encoded by DAL4 [YIR028W].
- Allantoate [extracellular space] -> Allantoate [cytosol]. Allantoate irreversible uniport, encoded by DAL5 [YJR152W]. Closed in the default model.
- S-Adenosyl-L-methionine [extracellular space] + H+ [extracellular space] -> S-Adenosyl-L-methionine [cytosol] + H+ [cytosol]. S adenosyl L methionine transport in via proton symport, encoded by SAM3 [YPL274W].
- D Arabinose [extracellular space] <-> D Arabinose [cytosol]. D arabinose reversible transport, no gene assigned.
- L-Arabinose [extracellular space] <-> L-Arabinose [cytosol]. L arabinoase extracellular transport, no gene assigned.
- L-Arginine [extracellular space] + H+ [extracellular space] <-> L-Arginine [cytosol] + H+ [cytosol]. L arganine reversible transport via proton symport, encoded by CAN1 [YEL063C] or GAP1 [YKR039W] or ALP1 [YNL270C].
- ATP [cytosol] + H2O [cytosol] -> ADP [cytosol] + H+ [extracellular space] + Phosphate [cytosol]. ATPase  cytosolic (EC 3.6.1.15, 3.6.1.3, 3.6.1.5), encoded by (PMP2 [YEL017C_A] and PMP1 [YCR024C_A] and PMA1 [YGL008C]) or (PMP2 [YEL017C_A] and PMP1 [YCR024C_A] and PMA2 [YPL036W]).
- Biotin [extracellular space] + H+ [extracellular space] -> Biotin [cytosol] + H+ [cytosol]. Biotin uptake, encoded by VHT1 [YGR065C].
- Choline [extracellular space] + H+ [extracellular space] -> Choline [cytosol] + H+ [cytosol]. Choline transport via proton symport, encoded by HNM1 [YGL077C].
- Citrate [extracellular space] + H+ [extracellular space] <-> Citrate [cytosol] + H+ [cytosol]. Citrate reversible transport via symport, no gene assigned.
- CO2 [extracellular space] <-> CO2 [cytosol]. CO2 transporter via diffusion, no gene assigned.
- L-Carnitine [extracellular space] <-> L-Carnitine [cytosol]. L carnitine reversible transport, encoded by AGP2 [YBR132C].
- L-Cysteine [extracellular space] + H+ [extracellular space] <-> L-Cysteine [cytosol] + H+ [cytosol]. L cysteine reversible transport via proton symport, encoded by TAT1 [YBR069C] or BAP2 [YBR068C] or GAP1 [YKR039W] or GNP1 [YDR508C] or BAP3 [YDR046C] or TAT2 [YOL020W].
- Deoxyadenosine [extracellular space] + H+ [extracellular space] -> Deoxyadenosine [cytosol] + H+ [cytosol]. Deoxyadenosine transport in via proton symport, no gene assigned.
- 7,8-Diaminononanoate [extracellular space] + H+ [extracellular space] <-> 7,8-Diaminononanoate [cytosol] + H+ [cytosol]. 7 8 Diaminononanoate reversible transport via proton symport, no gene assigned.
- Deoxycytidine [extracellular space] + H+ [extracellular space] -> Deoxycytidine [cytosol] + H+ [cytosol]. Deoxycytidine transport in via proton symport, no gene assigned.
- Deoxyguanosine [extracellular space] + H+ [extracellular space] -> Deoxyguanosine [cytosol] + H+ [cytosol]. Deoxyguanosine transport in via proton symport, no gene assigned.
- Deoxyinosine [extracellular space] + H+ [extracellular space] -> Deoxyinosine [cytosol] + H+ [cytosol]. Deoxyinosine transport in via proton symport, no gene assigned.
- DTTP [extracellular space] <-> DTTP [cytosol]. DTTP reversible uniport, no gene assigned.
- Deoxyuridine [extracellular space] + H+ [extracellular space] -> Deoxyuridine [cytosol] + H+ [cytosol]. Deoxyuridine transport in via proton symport, no gene assigned.
- H+ [extracellular space] + D-Lactate [extracellular space] <-> H+ [cytosol] + D-Lactate [cytosol]. D lactate transport via proton symport, encoded by JEN1 [YKL217W].
- Episterol [extracellular space] <-> Episterol [cytosol]. Episterol reversible transport, encoded by AUS1 [YOR011W] or PDR11 [YIL013C].
- Ergosterol [extracellular space] <-> Ergosterol [cytosol]. Ergosterol reversible transport, encoded by PDR11 [YIL013C] or AUS1 [YOR011W].
- Ethanolamine [extracellular space] <-> Ethanolamine [cytosol]. Ethanolamine transport via diffusion  extracellular, no gene assigned.
- Ethanol [extracellular space] <-> Ethanol [cytosol]. Ethanol reversible transport, no gene assigned.
- Fe2+ [extracellular space] -> Fe2+ [cytosol]. Iron  II  transport, encoded by FET4 [YMR319C].
- Fecosterol [extracellular space] <-> Fecosterol [cytosol]. Fecosterol reversible transport, encoded by AUS1 [YOR011W] or PDR11 [YIL013C].
- Formate [extracellular space] <-> Formate [cytosol]. Formate transport via diffusion, no gene assigned.
- D-Fructose [extracellular space] + H+ [extracellular space] -> D-Fructose [cytosol] + H+ [cytosol]. D fructose transport in via proton symport, encoded by HXT8 [YJL214W] or HXT6 [YDR343C] or HXT4 [YHR092C] or HXT2 [YMR011W] or HXT16 [YJR158W] or HXT13 [YEL069C] or HXT10 [YFL011W] or HXT1 [YHR094C] or HXT11 [YOL156W] or HXT15 [YDL245C] or HXT17 [YNR072W] or HXT3 [YDR345C] or HXT5 [YHR096C] or HXT7 [YDR342C] or HXT9 [YJL219W].
- Sn-Glycero-3-phosphocholine [extracellular space] <-> Sn-Glycero-3-phosphocholine [cytosol]. Glycero 3 phosphocholine transport  extracellular to cytosol, encoded by GIT1 [YCR098C].
- Sn-Glycero-3-phospho-1-inositol [extracellular space] <-> Sn-Glycero-3-phospho-1-inositol [cytosol]. Glycero 3 phospho 1 inositol transport  extracellular to cytosol, encoded by GIT1 [YCR098C].
- D-Glucosamine 6-phosphate [extracellular space] <-> D-Glucosamine 6-phosphate [cytosol]. D glucosamine 6 phosphate reversible uniport, no gene assigned.
- Glycolaldehyde [extracellular space] <-> Glycolaldehyde [cytosol]. Glycoaldehydye reversible transport, no gene assigned.
- D-Glucose [extracellular space] -> D-Glucose [cytosol]. Glucose transport  uniport, encoded by HXT8 [YJL214W] or HXT6 [YDR343C] or HXT3 [YDR345C] or HXT17 [YNR072W] or HXT16 [YJR158W] or HXT13 [YEL069C] or STL1 [YDR536W] or GAL2 [YLR081W] or HXT4 [YHR092C] or HXT11 [YOL156W] or HXT1 [YHR094C] or HXT15 [YDL245C] or HXT10 [YFL011W] or HXT2 [YMR011W] or HXT5 [YHR096C] or HXT7 [YDR342C] or HXT9 [YJL219W].
- L-Glutamine [extracellular space] + H+ [extracellular space] <-> L-Glutamine [cytosol] + H+ [cytosol]. L glutamine reversible transport via proton symport, encoded by GNP1 [YDR508C] or GAP1 [YKR039W] or AGP1 [YCL025C] or DIP5 [YPL265W].
- Glyoxylate [cytosol] <-> Glyoxylate [extracellular space]. Glyoxylate transport, no gene assigned.
- Glycine [extracellular space] + H+ [extracellular space] <-> Glycine [cytosol] + H+ [cytosol]. Glycine reversible transport via proton symport, encoded by DIP5 [YPL265W] or GAP1 [YKR039W] or TAT2 [YOL020W] or PUT4 [YOR348C].
- Guanosine [extracellular space] + H+ [extracellular space] -> Guanosine [cytosol] + H+ [cytosol]. Guanosine transport in via proton symport, no gene assigned.
- Oxidized glutathione [extracellular space] -> Oxidized glutathione [cytosol]. Oxidized glutathione irreversible uniport, no gene assigned.
- Reduced glutathione [extracellular space] -> Reduced glutathione [cytosol]. Glutathione transport, encoded by OPT1 [YJL212C].
- Guanine [extracellular space] + H+ [extracellular space] <-> Guanine [cytosol] + H+ [cytosol]. Guanine reversible transport via proton symport, encoded by FCY22 [YER060W_A] or FCY2 [YER056C] or FCY21 [YER060W] or TPN1 [YGL186C].
- H2O [extracellular space] <-> H2O [cytosol]. H2O transport via diffusion, no gene assigned.
- Hexadecanoate (n-C16:0) [extracellular space] -> Hexadecanoate (n-C16:0) [cytosol]. Hexadecanoate  n C160  transport in via uniport, no gene assigned.
- Hexadecenoate (n-C16:1) [extracellular space] -> Hexadecenoate (n-C16:1) [cytosol]. Hexadecenoate  n C161  transport in via uniport, no gene assigned.
- H+ [extracellular space] + Hypoxanthine [extracellular space] <-> H+ [cytosol] + Hypoxanthine [cytosol]. Hypoxanthine reversible transport via proton symport, no gene assigned.
- Isoamyl acetate [cytosol] -> Isoamyl acetate [extracellular space]. Isoamyl acetate transport  extracellular, no gene assigned.
- Isoamyl alcohol [cytosol] <-> Isoamyl alcohol [extracellular space]. Isoamyl alcohol transport  extracellular, no gene assigned.
- Isobutyl acetate [cytosol] -> Isobutyl acetate [extracellular space]. Isobutyl acetate transport  extracellular, no gene assigned.
- Isobutyl alcohol [cytosol] <-> Isobutyl alcohol [extracellular space]. Isobutyl alcohol transport  extracellular, no gene assigned.
- Indole 3 ethanol [cytosol] <-> Indole 3 ethanol [extracellular space]. Tryptophol transport  extracellular, no gene assigned.
- H+ [extracellular space] + Potassium [extracellular space] <-> H+ [cytosol] + Potassium [cytosol]. Potassium reversible transport  via proton symport, no gene assigned.
- Lanosterol [extracellular space] <-> Lanosterol [cytosol]. Lanosterol reversible transport, encoded by AUS1 [YOR011W] or PDR11 [YIL013C].
- H+ [extracellular space] + L-Lysine [extracellular space] <-> H+ [cytosol] + L-Lysine [cytosol]. L lysine reversible transport via proton symport, encoded by LYP1 [YNL268W] or GAP1 [YKR039W].
- H+ [extracellular space] + L-Lactate [extracellular space] <-> H+ [cytosol] + L-Lactate [cytosol]. L lactate reversible transport via proton symport, encoded by JEN1 [YKL217W].
- H+ [extracellular space] + Maltose [extracellular space] -> H+ [cytosol] + Maltose [cytosol]. Maltose transport in via proton symport, encoded by MPH2 [YDL247W] or MAL11 [YGR289C] or MAL31 [YBR298C] or MPH3 [YJR160C].
- H+ [extracellular space] + D-Mannose [extracellular space] -> H+ [cytosol] + D-Mannose [cytosol]. D mannose transport in via proton symport, encoded by HXT8 [YJL214W] or HXT6 [YDR343C] or HXT4 [YHR092C] or HXT2 [YMR011W] or HXT16 [YJR158W] or HXT13 [YEL069C] or HXT10 [YFL011W] or HXT1 [YHR094C] or HXT11 [YOL156W] or HXT15 [YDL245C] or HXT17 [YNR072W] or HXT3 [YDR345C] or HXT5 [YHR096C] or HXT7 [YDR342C] or HXT9 [YJL219W].
- H+ [extracellular space] + Melibiose [extracellular space] -> H+ [cytosol] + Melibiose [cytosol]. Melibiose transport in via symport, no gene assigned.
- H+ [extracellular space] + L-Methionine [extracellular space] <-> H+ [cytosol] + L-Methionine [cytosol]. L methionine reversible transport via proton symport, encoded by MUP1 [YGR055W] or BAP2 [YBR068C] or AGP1 [YCL025C] or GAP1 [YKR039W] or GNP1 [YDR508C] or BAP3 [YDR046C] or MUP3 [YHL036W].
- H+ [extracellular space] + S-Methyl-L-methionine [extracellular space] -> H+ [cytosol] + S-Methyl-L-methionine [cytosol]. S methylmethionine permease, encoded by MMP1 [YLL061W].
- Nicotinate [extracellular space] <-> Nicotinate [cytosol]. Nicotinic acid transport, encoded by TNA1 [YGR260W].
- NADP+ [cytosol] <-> NADP+ [extracellular space]. NADP transporter, no gene assigned.
- H+ [extracellular space] + Sodium [cytosol] <-> H+ [cytosol] + Sodium [extracellular space]. Sodium proton antiporter  HNA is 11, encoded by NHA1 [YLR138W].
- N N bisformyl dityrosine [cytosol] -> N N bisformyl dityrosine [extracellular space]. N N bisformyl dityrosine transport  extracellular, encoded by DTR1 [YBR180W].
- Ammonium [extracellular space] <-> Ammonium [cytosol]. Ammonia reversible transport, encoded by MEP2 [YNL142W] or MEP1 [YGR121C] or MEP3 [YPR138C].
- Ammonium [cytosol] -> Ammonium [extracellular space]. Ammonia transport  efflux  cytosol to extracellular, encoded by ATO3 [YDR384C].
- H+ [extracellular space] + NMN [extracellular space] -> H+ [cytosol] + NMN [cytosol]. Nmntp, no gene assigned.
- O2 [extracellular space] <-> O2 [cytosol]. O2 transport  diffusion, no gene assigned.
- Oxaloacetate [cytosol] <-> Oxaloacetate [extracellular space]. Oxaloacetate transport (EC 5.3.2.2), no gene assigned.
- Octadecanoate (n-C18:0) [extracellular space] -> Octadecanoate (n-C18:0) [cytosol]. Octadecanoate  n C180  transport in via uniport, no gene assigned.
- Octadecenoate (n-C18:1) [extracellular space] -> Octadecenoate (n-C18:1) [cytosol]. Octadecenoate  n C181  transport in via uniport, no gene assigned.
- Octadecadienoate n C182 [extracellular space] -> Octadecadienoate n C182 [cytosol]. Octadecynoate  n C182  transport in via uniport, no gene assigned.
- H+ [extracellular space] + Ornithine [extracellular space] <-> H+ [cytosol] + Ornithine [cytosol]. Orntithine reversible transport in via proton symport, encoded by GAP1 [YKR039W] or CAN1 [YEL063C].
- Phenylacetaldehyde [cytosol] <-> Phenylacetaldehyde [extracellular space]. Phenylacetaldehyde transport  extracellular, no gene assigned.
- Adenosine 3',5'-bisphosphate [extracellular space] <-> Adenosine 3',5'-bisphosphate [cytosol]. PAP reversible uniport, no gene assigned.
- H+ [extracellular space] + Peptide [extracellular space] -> H+ [cytosol] + Peptide [cytosol]. Peptide transport in via proton symport, encoded by PTR2 [YKR093W].
- Phenethyl acetate [cytosol] -> Phenethyl acetate [extracellular space]. Phenethyl acetate transport  extracellular, no gene assigned.
- H+ [extracellular space] + Phosphate [extracellular space] <-> H+ [cytosol] + Phosphate [cytosol]. Phosphate reversible transport via symport, encoded by PHO90 [YJL198W] or PHO87 [YCR037C] or PHO84 [YML123C] or PHO89 [YBR296C] or PHO91 [YNR013C].
- H+ [extracellular space] + (R)-Pantothenate [extracellular space] <-> H+ [cytosol] + (R)-Pantothenate [cytosol]. Pantothenate reversible transport via proton symport, encoded by FEN2 [YCR028C].
- H+ [extracellular space] + L-Proline [extracellular space] <-> H+ [cytosol] + L-Proline [cytosol]. L proline reversible transport via proton symport, encoded by GAP1 [YKR039W] or PUT4 [YOR348C].
- H+ [extracellular space] + D-Ribose [extracellular space] -> H+ [cytosol] + D-Ribose [cytosol]. Ribose transport in via proton symporter, no gene assigned.
- D-Sorbitol [extracellular space] <-> D-Sorbitol [cytosol]. D sorbitol transport via passive diffusion, no gene assigned.
- L Sorbitol [extracellular space] <-> L Sorbitol [cytosol]. L sorbitol transport via passive diffusion, no gene assigned.
- Sulfite [cytosol] -> Sulfite [extracellular space]. Sulfite transport  efflux  cytosol to extracellular, encoded by SSU1 [YPL092W].
- Sulfate [extracellular space] -> Sulfate [cytosol]. Sulfate irreversible uniport, encoded by SUL2 [YLR092W] or SUL1 [YBR294W] or VSB1 [YGR125W].
- H+ [cytosol] + Spermine [extracellular space] -> H+ [extracellular space] + Spermine [cytosol]. Spermine transport via proton antiport irreversible, encoded by TPO4 [YOR273C] or TPO1 [YLL028W] or TPO3 [YPR156C] or TPO2 [YGR138C].
- L Sorbose [extracellular space] <-> L Sorbose [cytosol]. L sorbose reversible transport, no gene assigned.
- H+ [extracellular space] + Succinate [extracellular space] <-> H+ [cytosol] + Succinate [cytosol]. Succinate transport via proton symport, no gene assigned.
- H+ [extracellular space] + Sucrose [extracellular space] -> H+ [cytosol] + Sucrose [cytosol]. Sucrose transport in via proton symport, no gene assigned.
- Taurine [cytosol] <-> Taurine [extracellular space]. Taurine transport, no gene assigned.
- H+ [extracellular space] + Thiamin [extracellular space] -> H+ [cytosol] + Thiamin [cytosol]. Thiamine transport in via proton symport, encoded by NRT1 [YOR071C] or THI7 [YLR237W] or THI72 [YOR192C].
- H+ [extracellular space] + Thymine [cytosol] <-> H+ [cytosol] + Thymine [extracellular space]. Thymine reversible transport via proton antiport, no gene assigned.
- H+ [extracellular space] + Trehalose [extracellular space] -> H+ [cytosol] + Trehalose [cytosol]. Trehalose transport in via proton symporter, no gene assigned.
- Tetradecanoate (n-C14:0) [extracellular space] <-> Tetradecanoate (n-C14:0) [cytosol]. Fatty acid transport, no gene assigned.
- 2 H+ [extracellular space] + Urea [extracellular space] <-> 2 H+ [cytosol] + Urea [cytosol]. Urea reversible transport via proton symport  2 H, encoded by DUR3 [YHL016C].
- H+ [extracellular space] + Uridine [extracellular space] -> H+ [cytosol] + Uridine [cytosol]. Uridine transport in via proton symport, encoded by FUI1 [YBL042C] or FUN26 [YAL022C].
- Xanthine [extracellular space] <-> Xanthine [cytosol]. Xanthine reversible transport, no gene assigned.
- H+ [extracellular space] + Xanthosine [extracellular space] -> H+ [cytosol] + Xanthosine [cytosol]. Xanthosine transport in via proton symport, no gene assigned.
- Xylitol [extracellular space] <-> Xylitol [cytosol]. Xylitol transport via passive diffusion, no gene assigned.
- D-Xylose [extracellular space] <-> D-Xylose [cytosol]. D xylose reversible transport, no gene assigned.
- Zymosterol [extracellular space] <-> Zymosterol [cytosol]. Zymosterol reversible transport, encoded by PDR11 [YIL013C] or AUS1 [YOR011W].
- 2-Oxoglutarate [cytosol] + L-Malate [extracellular space] <-> 2-Oxoglutarate [extracellular space] + L-Malate [cytosol]. Alpha ketoglutaratemalate transporter, no gene assigned.
- 2-Oxoglutarate [extracellular space] + H+ [extracellular space] <-> 2-Oxoglutarate [cytosol] + H+ [cytosol]. 2 oxoglutarate reversible transport via symport, no gene assigned.
- Glycerol [cytosol] <-> Glycerol [extracellular space]. Glycerol transport via channel, encoded by FPS1 [YLL043W].
- Glycerol [extracellular space] + H+ [extracellular space] -> Glycerol [cytosol] + H+ [cytosol]. Glycerol transport via symport, encoded by GUP1 [YGL084C] or GUP2 [YPL189W].
- H+ [cytosol] + Putrescine [extracellular space] -> H+ [extracellular space] + Putrescine [cytosol]. Putrescine transport in via proton antiport  irreversible, encoded by TPO4 [YOR273C] or TPO1 [YLL028W].
- Putrescine [cytosol] -> Putrescine [extracellular space]. Putrescine excretion  cytosol to extracellular, encoded by TPO5 [YKL174C].
- Pyruvate [cytosol] -> Pyruvate [extracellular space]. Pyruvate exchange  diffusion, no gene assigned.
- H+ [extracellular space] + Pyruvate [extracellular space] -> H+ [cytosol] + Pyruvate [cytosol]. Pyruvate transport in via proton symport, encoded by JEN1 [YKL217W].
- H+ [cytosol] + Spermidine [extracellular space] -> H+ [extracellular space] + Spermidine [cytosol]. Spermidine transport in via proton antiport, encoded by TPO4 [YOR273C] or TPO1 [YLL028W].
- Spermidine [cytosol] -> Spermidine [extracellular space]. Spermidine excretion  cytosol to extracellular, encoded by TPO5 [YKL174C].